AGORA2 Acinetobacter baumannii AB 1766 8: Cholesterol metabolism
Organism: Acinetobacter baumannii AB 1766 8
3 reactions and 2 genes.

1. Dimethylallyltranstransferase (DMATT), EC 2.5.1.1
   Dimethylallyl diphosphate + Isopentenyl diphosphate → Geranyl diphosphate + Diphosphate  (cytosol)
   Genes: unknown gene and B747_RS0111450 and unknown genes

2. Geranyltranstransferase (GRTT), EC 2.5.1.10
   Geranyl diphosphate + Isopentenyl diphosphate → Farnesyl diphosphate + Diphosphate  (cytosol)
   Genes: unknown genes and B747_RS0111450 and unknown gene

3. Farnesyltranstransferase (Trans, Trans, Cis-Geranylgeranyl Diphosphate-Generating) (FT), EC 2.5.1.-
   Farnesyl diphosphate + Isopentenyl diphosphate → Diphosphate + trans,trans,cis-Geranylgeranyl diphosphate  (cytosol)
   Genes: B747_RS0113885

Genes: B747_RS0111450, B747_RS0113885